S-(6-hydroxy-4-methylhexan-4-yl)-L-cysteinylglycine degradation in an organism or community that the file does not name
Subsystem of bin_011 (David-Lee86/min-com-choc), a genome-scale metabolic model of an organism or community that the file does not name. It holds 3 reactions and 6 genes.

- S-(6-hydroxy-4-methylhexan-4-yl)-L-cysteinylglycine [extracellular] + H+ [extracellular] => S-(6-hydroxy-4-methylhexan-4-yl)-L-cysteinylglycine [cytosol] + H+ [cytosol]. RXN-22550, no gene assigned.
- S-(6-hydroxy-4-methylhexan-4-yl)-L-cysteinylglycine + H2O => S-(6-hydroxy-4-methylhexan-4-yl)-L-cysteine + glycine in the cytosol. RXN-19543, no gene assigned.
- S-(6-hydroxy-4-methylhexan-4-yl)-L-cysteine + H2O => 3-methyl-3-sulfanylhexan-1-ol + pyruvate + ammonium in the cytosol. RXN-19544, encoded by (bin_011_contig15_6529_6717_-) or (bin_011_contig15_6819_7724_-) or (bin_011_contig22_90168_90605_-) or (bin_011_contig4_57618_57929_+) or (bin_011_contig22_90617_91267_-) or (bin_011_contig4_57926_58756_+).